# Fatty acid metabolism - Rickettsia rickettsii Hino
KEGG pathway rrn01212
Organism: Rickettsia rickettsii Hino (Prokaryotes > Bacteria > Alphaproteobacteria > Rickettsia)
Genes are placed on KEGG's reference pathway by orthology. The organism may not use every step.
Class: Pathway map

Fatty acid biosynthesis, elongation (module M00083, complete in this genome)
1) Acetyl-[acyl-carrier protein] + Malonyl-[acyl-carrier protein] => Acetoacetyl-[acp]. Acetyl-[acyl-carrier protein] + Malonyl-[acyl-carrier protein] <=> Acetoacetyl-[acp] + CO2 + Acyl-carrier protein (R04355, EC 2.3.1.179). Catalysed by 3-oxoacyl-[acyl-carrier-protein] synthase II: RPJ_06505.
2) Acetoacetyl-[acp] => (3R)-3-Hydroxybutanoyl-[acyl-carrier protein]. (3R)-3-Hydroxybutanoyl-[acyl-carrier protein] + NADP+ <=> Acetoacetyl-[acp] + NADPH + H+ (R04533, EC 1.1.1.100). Catalysed by 3-oxoacyl-[acyl-carrier protein] reductase: fabG (RPJ_06495).
3) (3R)-3-Hydroxybutanoyl-[acyl-carrier protein] => But-2-enoyl-[acyl-carrier protein]. (3R)-3-Hydroxybutanoyl-[acyl-carrier protein] <=> But-2-enoyl-[acyl-carrier protein] + H2O (R04428, EC 4.2.1.59). Catalysed by 3-hydroxyacyl-[acyl-carrier-protein] dehydratase: fabZ (RPJ_00040).
4) But-2-enoyl-[acyl-carrier protein] => Butyryl-[acp]. Butyryl-[acp] + NAD+ <=> But-2-enoyl-[acyl-carrier protein] + NADH + H+ (R04429, EC 1.3.1.9). Catalysed by enoyl-[acyl-carrier protein] reductase I: RPJ_02765. Alternatively: Butyryl-[acp] + NADP+ <=> But-2-enoyl-[acyl-carrier protein] + NADPH + H+ (R04430, EC 1.3.1.10). Catalysed by enoyl-[acyl-carrier protein] reductase I: RPJ_02765.
5) Butyryl-[acp] + Malonyl-[acyl-carrier protein] => 3-Oxohexanoyl-[acp]. Butyryl-[acp] + Malonyl-[acyl-carrier protein] <=> 3-Oxohexanoyl-[acp] + CO2 + Acyl-carrier protein (R04952, EC 2.3.1.179). Catalysed by 3-oxoacyl-[acyl-carrier-protein] synthase II: RPJ_06505.
6) 3-Oxohexanoyl-[acp] => (3R)-3-Hydroxyhexanoyl-[acyl-carrier protein]. (3R)-3-Hydroxyhexanoyl-[acyl-carrier protein] + NADP+ <=> 3-Oxohexanoyl-[acp] + NADPH + H+ (R04953, EC 1.1.1.100). Catalysed by 3-oxoacyl-[acyl-carrier protein] reductase: fabG.
7) (3R)-3-Hydroxyhexanoyl-[acyl-carrier protein] => trans-Hex-2-enoyl-[acp]. (3R)-3-Hydroxyhexanoyl-[acyl-carrier protein] <=> trans-Hex-2-enoyl-[acp] + H2O (R04954, EC 4.2.1.59). Catalysed by 3-hydroxyacyl-[acyl-carrier-protein] dehydratase: fabZ.
8) trans-Hex-2-enoyl-[acp] => Hexanoyl-[acp]. Hexanoyl-[acp] + NAD+ <=> trans-Hex-2-enoyl-[acp] + NADH + H+ (R04955, EC 1.3.1.9). Catalysed by enoyl-[acyl-carrier protein] reductase I: RPJ_02765. Alternatively: Hexanoyl-[acp] + NADP+ <=> trans-Hex-2-enoyl-[acp] + NADPH + H+ (R04956, EC 1.3.1.10). Catalysed by enoyl-[acyl-carrier protein] reductase I: RPJ_02765.
9) Hexanoyl-[acp] + Malonyl-[acyl-carrier protein] => 3-Oxooctanoyl-[acp]. Hexanoyl-[acp] + Malonyl-[acyl-carrier protein] <=> 3-Oxooctanoyl-[acp] + CO2 + Acyl-carrier protein (R04957, EC 2.3.1.179). Catalysed by 3-oxoacyl-[acyl-carrier-protein] synthase II: RPJ_06505.
10) 3-Oxooctanoyl-[acp] => (3R)-3-Hydroxyoctanoyl-[acyl-carrier protein]. (3R)-3-Hydroxyoctanoyl-[acyl-carrier protein] + NADP+ <=> 3-Oxooctanoyl-[acp] + NADPH + H+ (R04536, EC 1.1.1.100). Catalysed by 3-oxoacyl-[acyl-carrier protein] reductase: fabG.
11) (3R)-3-Hydroxyoctanoyl-[acyl-carrier protein] => trans-Oct-2-enoyl-[acp]. (3R)-3-Hydroxyoctanoyl-[acyl-carrier protein] <=> trans-Oct-2-enoyl-[acp] + H2O (R04537, EC 4.2.1.59). Catalysed by 3-hydroxyacyl-[acyl-carrier-protein] dehydratase: fabZ.
12) trans-Oct-2-enoyl-[acp] => Octanoyl-[acp]. Octanoyl-[acp] + NAD+ <=> trans-Oct-2-enoyl-[acp] + NADH + H+ (R04958, EC 1.3.1.9). Catalysed by enoyl-[acyl-carrier protein] reductase I: RPJ_02765. Alternatively: Octanoyl-[acp] + NADP+ <=> trans-Oct-2-enoyl-[acp] + NADPH + H+ (R04959, EC 1.3.1.10). Catalysed by enoyl-[acyl-carrier protein] reductase I: RPJ_02765.
13) Octanoyl-[acp] + Malonyl-[acyl-carrier protein] => 3-Oxodecanoyl-[acp]. Octanoyl-[acp] + Malonyl-[acyl-carrier protein] <=> 3-Oxodecanoyl-[acp] + CO2 + Acyl-carrier protein (R04960, EC 2.3.1.179). Catalysed by 3-oxoacyl-[acyl-carrier-protein] synthase II: RPJ_06505.
14) 3-Oxodecanoyl-[acp] => (3R)-3-Hydroxydecanoyl-[acyl-carrier protein]. (3R)-3-Hydroxydecanoyl-[acyl-carrier protein] + NADP+ <=> 3-Oxodecanoyl-[acp] + NADPH (R04534, EC 1.1.1.100). Catalysed by 3-oxoacyl-[acyl-carrier protein] reductase: fabG.
15) (3R)-3-Hydroxydecanoyl-[acyl-carrier protein] => trans-Dec-2-enoyl-[acp]. (3R)-3-Hydroxydecanoyl-[acyl-carrier protein] <=> trans-Dec-2-enoyl-[acp] + H2O (R04535, EC 4.2.1.59). Catalysed by 3-hydroxyacyl-[acyl-carrier-protein] dehydratase: fabZ.
16) trans-Dec-2-enoyl-[acp] => Decanoyl-[acp]. Decanoyl-[acp] + NAD+ <=> trans-Dec-2-enoyl-[acp] + NADH + H+ (R04961, EC 1.3.1.9). Catalysed by enoyl-[acyl-carrier protein] reductase I: RPJ_02765. Alternatively: Decanoyl-[acp] + NADP+ <=> trans-Dec-2-enoyl-[acp] + NADPH + H+ (R04962, EC 1.3.1.10). Catalysed by enoyl-[acyl-carrier protein] reductase I: RPJ_02765.
17) Decanoyl-[acp] + Malonyl-[acyl-carrier protein] => 3-Oxododecanoyl-[acp]. Decanoyl-[acp] + Malonyl-[acyl-carrier protein] <=> 3-Oxododecanoyl-[acp] + CO2 + Acyl-carrier protein (R04963, EC 2.3.1.179). Catalysed by 3-oxoacyl-[acyl-carrier-protein] synthase II: RPJ_06505.
18) 3-Oxododecanoyl-[acp] => (3R)-3-Hydroxydodecanoyl-[acyl-carrier protein]. (3R)-3-Hydroxydodecanoyl-[acyl-carrier protein] + NADP+ <=> 3-Oxododecanoyl-[acp] + NADPH + H+ (R04964, EC 1.1.1.100). Catalysed by 3-oxoacyl-[acyl-carrier protein] reductase: fabG.
19) (3R)-3-Hydroxydodecanoyl-[acyl-carrier protein] => trans-Dodec-2-enoyl-[acp]. (3R)-3-Hydroxydodecanoyl-[acyl-carrier protein] <=> trans-Dodec-2-enoyl-[acp] + H2O (R04965, EC 4.2.1.59). Catalysed by 3-hydroxyacyl-[acyl-carrier-protein] dehydratase: fabZ.
20) trans-Dodec-2-enoyl-[acp] => Dodecanoyl-[acyl-carrier protein]. Dodecanoyl-[acyl-carrier protein] + NAD+ <=> trans-Dodec-2-enoyl-[acp] + NADH + H+ (R04724, EC 1.3.1.9). Catalysed by enoyl-[acyl-carrier protein] reductase I: RPJ_02765. Alternatively: Dodecanoyl-[acyl-carrier protein] + NADP+ <=> trans-Dodec-2-enoyl-[acp] + NADPH + H+ (R04725, EC 1.3.1.10). Catalysed by enoyl-[acyl-carrier protein] reductase I: RPJ_02765.
21) Dodecanoyl-[acyl-carrier protein] + Malonyl-[acyl-carrier protein] => 3-Oxotetradecanoyl-[acp]. Dodecanoyl-[acyl-carrier protein] + Malonyl-[acyl-carrier protein] <=> 3-Oxotetradecanoyl-[acp] + CO2 + Acyl-carrier protein (R04726, EC 2.3.1.179). Catalysed by 3-oxoacyl-[acyl-carrier-protein] synthase II: RPJ_06505.
22) 3-Oxotetradecanoyl-[acp] => (3R)-3-Hydroxytetradecanoyl-[acyl-carrier protein]. (3R)-3-Hydroxytetradecanoyl-[acyl-carrier protein] + NADP+ <=> 3-Oxotetradecanoyl-[acp] + NADPH + H+ (R04566, EC 1.1.1.100). Catalysed by 3-oxoacyl-[acyl-carrier protein] reductase: fabG.
23) (3R)-3-Hydroxytetradecanoyl-[acyl-carrier protein] => trans-Tetradec-2-enoyl-[acp]. (3R)-3-Hydroxytetradecanoyl-[acyl-carrier protein] <=> trans-Tetradec-2-enoyl-[acp] + H2O (R04568, EC 4.2.1.59). Catalysed by 3-hydroxyacyl-[acyl-carrier-protein] dehydratase: fabZ.
24) trans-Tetradec-2-enoyl-[acp] => Tetradecanoyl-[acp]. Tetradecanoyl-[acp] + NAD+ <=> trans-Tetradec-2-enoyl-[acp] + NADH + H+ (R04966, EC 1.3.1.9). Catalysed by enoyl-[acyl-carrier protein] reductase I: RPJ_02765. Alternatively: Tetradecanoyl-[acp] + NADP+ <=> trans-Tetradec-2-enoyl-[acp] + NADPH + H+ (R04967, EC 1.3.1.10). Catalysed by enoyl-[acyl-carrier protein] reductase I: RPJ_02765.
25) Tetradecanoyl-[acp] + Malonyl-[acyl-carrier protein] => 3-Oxohexadecanoyl-[acp]. Tetradecanoyl-[acp] + Malonyl-[acyl-carrier protein] <=> 3-Oxohexadecanoyl-[acp] + CO2 + Acyl-carrier protein (R04968, EC 2.3.1.179). Catalysed by 3-oxoacyl-[acyl-carrier-protein] synthase II: RPJ_06505.
26) 3-Oxohexadecanoyl-[acp] => (3R)-3-Hydroxypalmitoyl-[acyl-carrier protein]. (3R)-3-Hydroxypalmitoyl-[acyl-carrier protein] + NADP+ <=> 3-Oxohexadecanoyl-[acp] + NADPH + H+ (R04543, EC 1.1.1.100). Catalysed by 3-oxoacyl-[acyl-carrier protein] reductase: fabG.
27) (3R)-3-Hydroxypalmitoyl-[acyl-carrier protein] => trans-Hexadec-2-enoyl-[acp]. (3R)-3-Hydroxypalmitoyl-[acyl-carrier protein] <=> trans-Hexadec-2-enoyl-[acp] + H2O (R04544, EC 4.2.1.59). Catalysed by 3-hydroxyacyl-[acyl-carrier-protein] dehydratase: fabZ.
28) trans-Hexadec-2-enoyl-[acp] => Hexadecanoyl-[acp]. Hexadecanoyl-[acp] + NAD+ <=> trans-Hexadec-2-enoyl-[acp] + NADH + H+ (R04969, EC 1.3.1.9). Catalysed by enoyl-[acyl-carrier protein] reductase I: RPJ_02765. Alternatively: Hexadecanoyl-[acp] + NADP+ <=> trans-Hexadec-2-enoyl-[acp] + NADPH + H+ (R04970, EC 1.3.1.10). Catalysed by enoyl-[acyl-carrier protein] reductase I: RPJ_02765.

Fatty acid biosynthesis, initiation (module M00082, partly present)
1) Acetyl-CoA => Malonyl-CoA. Reaction R00742. No gene is listed for this step.
2) Malonyl-CoA => Malonyl-[acyl-carrier protein]. Malonyl-CoA + Acyl-carrier protein <=> CoA + Malonyl-[acyl-carrier protein] (R01626, EC 2.3.1.39). Catalysed by [acyl-carrier-protein] S-malonyltransferase: RPJ_06195.
3) From the substrate of step 1: Acetyl-CoA => Acetyl-[acyl-carrier protein]. Reaction R01624. No gene is listed for this step.
4) Acetyl-[acyl-carrier protein] + Malonyl-[acyl-carrier protein] => Acetoacetyl-[acp]. Reaction R04355 (RPJ_06505), as in step 1 of module M00083.
  Alternative to steps 3-4: Acetyl-CoA + Malonyl-[acyl-carrier protein] => Acetoacetyl-[acp]. Acetyl-CoA + Malonyl-[acyl-carrier protein] <=> Acetoacetyl-[acp] + CoA + CO2 (R10707, EC 2.3.1.180). Catalysed by 3-oxoacyl-[acyl-carrier-protein] synthase III: RPJ_06565.

Further reactions
  Hexadecanoyl-[acp] => 3-Oxostearoyl-[acp]. Hexadecanoyl-[acp] + Malonyl-[acyl-carrier protein] <=> 3-Oxostearoyl-[acp] + Acyl-carrier protein + CO2 (R07762, EC 2.3.1.179). Catalysed by 3-oxoacyl-[acyl-carrier-protein] synthase II: RPJ_06505.
  3-Oxostearoyl-[acp] => (3R)-3-Hydroxyoctadecanoyl-[acyl-carrier protein]. 3-Oxostearoyl-[acp] + NADPH + H+ <=> (3R)-3-Hydroxyoctadecanoyl-[acyl-carrier protein] + NADP+ (R07763, EC 1.1.1.100). Catalysed by 3-oxoacyl-[acyl-carrier protein] reductase: fabG.
  (3R)-3-Hydroxyoctadecanoyl-[acyl-carrier protein] => (2E)-Octadecenoyl-[acp]. (3R)-3-Hydroxyoctadecanoyl-[acyl-carrier protein] <=> (2E)-Octadecenoyl-[acp] + H2O (R07764, EC 2.3.1.-, 4.2.1.-). Catalysed by 3-hydroxyacyl-[acyl-carrier-protein] dehydratase: fabZ.
  (2E)-Octadecenoyl-[acp] => Octadecanoyl-[acyl-carrier protein]. (2E)-Octadecenoyl-[acp] + NADH + H+ <=> Octadecanoyl-[acyl-carrier protein] + NAD+ (R07765, EC 1.3.1.9). Catalysed by enoyl-[acyl-carrier protein] reductase I: RPJ_02765.
  Links Stearoyl-CoA and Oleoyl-CoA. Stearoyl-CoA + 2 Ferrocytochrome b5 + Oxygen + 2 H+ <=> Oleoyl-CoA + 2 Ferricytochrome b5 + 2 H2O (R02222, EC 1.14.19.1). Catalysed by stearoyl-CoA desaturase (Delta-9 desaturase): RPJ_00385.

Modules complete in this genome
  Fatty acid biosynthesis, elongation (M00083)
